Fructose and mannose metabolism in Lachnospira pectinoschiza
Subsystem of 28052.0 (lanl/friendlyNets), a genome-scale metabolic model of Lachnospira pectinoschiza. It holds 5 reactions and 5 genes.
The model file names no subsystems; reactions are grouped by the subsystem or pathway that their identifiers have in BiGG, VMH, KEGG or MetaCyc, so a group may be only a fragment of its pathway.

reaction | equation | compartment | EC | gene rule | PMID
GTP:alpha-D-mannose-1-phosphate guanylyltransferase | D-Mannose1-phosphate + GTP => PPi + GDP-mannose | cytosol | 2.7.7.13 | WP_022502959.1 | -
GDP-mannose 4,6-hydro-lyase (GDP-4-dehydro-6-deoxy-D-mannose-forming) | GDP-mannose => H2O + GDP-4-dehydro-D-rhamnose | cytosol | 4.2.1.47 | WP_055306406.1 or WP_022502957.1 | -
ATP:D-fructose-1-phosphate 6-phosphotransferase | ATP + D-fructose-1-phosphate => ADP + H+ + D-fructose-1,6-bisphosphate | cytosol | 2.7.1.56 | WP_055306419.1 | -
D-Fructose 1-phosphate D-glyceraldehyde-3-phosphate-lyase | D-fructose-1-phosphate <=> D-Glyceraldehyde + Glycerone-phosphate | cytosol | 4.1.2.13 | WP_055307106.1 | -
GDP:D-mannose-1-phosphate guanylyltransferase | GDP + D-Mannose1-phosphate => Phosphate + GDP-mannose | cytosol | 2.7.7.22 | WP_022502959.1 | -